Glycerophospholipid metabolism in Corynebacterium ulcerans
Subsystem of 65058.66 (emmamglass/Bacterial_Pathogens_GENRE_Database), a genome-scale metabolic model of Corynebacterium ulcerans. It holds 11 reactions and 13 genes.
The model file names no subsystems; reactions are grouped by the subsystem or pathway that their identifiers have in BiGG, VMH, KEGG or MetaCyc, so a group may be only a fragment of its pathway.
Identifiers like laj:A0128_11655 are KEGG genes, often of other species, which seem to stand in for this genome's matching genes.

- ps_BS + H+ <=> CO2 + Phosphatidylethanolamine in the cytosol. Phsophatidyl-L-serine carboxy-lyase (EC 4.1.1.65), encoded by laj:A0128_11655 or lst:LSS_02669.
- H2O + Phosphatidylethanolamine <=> H+ + Aminoethanol + 1,2-diacyl-sn-glycerol 3-phosphate in the cytosol. Phosphatidylethanolamine phosphatidohydrolase (EC 3.1.4.4), encoded by nhl:Nhal_1635.
- 1,2-diacyl-sn-glycerol 3-phosphate + CTP <=> CDP-diacylglycerol + PPi in the cytosol. CTP:phosphatidate cytidyltransferase (EC 2.7.7.41), encoded by spib:G8759_14440 or cul:CULC22_01416.
- Glycerol-3-phosphate + CDP-diacylglycerol <=> Phosphatidylglycerophosphate + CMP + H+ in the cytosol. CDPdiacylglycerol:sn-glycerol-3-phosphate 3-phosphatidyltransferase (EC 2.7.8.5), encoded by cul:CULC22_01296 or cun:Cul210932_1437.
- Lecithin + H2O <=> H+ + Choline + 1,2-diacyl-sn-glycerol 3-phosphate in the cytosol. Phosphatidylcholine phosphatidohydrolase (EC 3.1.4.4), encoded by nhl:Nhal_1635.
- 2 Phosphatidylglycerol <=> Glycerol + Cardiolipin in the cytosol. cardiolipin synthase (EC 2.7.8.-), encoded by xph:XppCFBP6546_13635 or cue:CULC0102_2048.
- Glycerophosphoethanolamine + H2O => Glycerol-3-phosphate + Aminoethanol + H+ in the cytosol. Glycerophosphodiester phosphodiesterase (Glycerophosphoethanolamine) (EC 3.1.4.2, 3.1.4.46), encoded by cun:Cul210932_2199 or cun:Cul210932_2178.
- NAD + Glycerol-3-phosphate <=> NADH + H+ + Glycerone-phosphate in the cytosol. 1.1.1.8-RXN (EC 1.1.1.94), encoded by cun:Cul210932_1016.
- NADP + Glycerol-3-phosphate <=> NADPH + H+ + Glycerone-phosphate in the cytosol. Glycerol-3-Phosphate Dehydrogenase (Nad(P)+)-(Nadp) (EC 1.1.1.94), encoded by cun:Cul210932_1016.
- FAD + Glycerol-3-phosphate <=> Glycerone-phosphate + FADH2 in the cytosol. RXN-6841 (EC 1.1.5.3, 1.1.99.5), encoded by cun:Cul210932_2075.
- Glycerophosphocholine + H2O => Choline + H+ + Glycerol-3-phosphate in the cytosol. Sn-Glycero-3-Phosphocholine Glycerophosphohydrolase (EC 3.1.4.2, 3.1.4.46), encoded by cun:Cul210932_2199 or cun:Cul210932_2178.